Alanine and Aspartate Metabolism in an organism or community that the file does not name
Subsystem of B2M13 (sirno/niche_expansion_data), a genome-scale metabolic model of an organism or community that the file does not name. It holds 9 reactions and 12 genes.
The model file names no subsystems; reactions are grouped by the subsystem or pathway that their identifiers have in BiGG, VMH, KEGG or MetaCyc, so a group may be only a fragment of its pathway.

reaction | equation | compartment | EC | gene rule | PMID
ALAR: Alanine racemase | L-Alanine ⇌ D-Alanine | cytosol | 5.1.1.1 | SEED_fig_6666666_289157_peg_1182 | -
DAAD: D-Amino acid dehydrogenase | D-Alanine + Flavin adenine dinucleotide oxidized + H2O → Flavin adenine dinucleotide reduced + Ammonium + Pyruvate | cytosol | 1.4.99.1 | SEED_fig_6666666_289157_peg_54 or SEED_fig_6666666_289157_peg_685 | -
ALATA_L: L-alanine transaminase | 2-Oxoglutarate + L-Alanine ⇌ L-Glutamate + Pyruvate | cytosol | 2.6.1.2 | SEED_fig_6666666_289157_peg_1004 or SEED_fig_6666666_289157_peg_2965 | -
ASPTA: Aspartate transaminase | 2-Oxoglutarate + L-Aspartate ⇌ L-Glutamate + Oxaloacetate | cytosol | 2.6.1.1 | SEED_fig_6666666_289157_peg_2021 or SEED_fig_6666666_289157_peg_2711 or SEED_fig_6666666_289157_peg_2965 or SEED_fig_6666666_289157_peg_688 | -
ASADi: Aspartate semialdehyde dehydrogenase  irreversible | 4-Phospho-L-aspartate + H+ + Nicotinamide adenine dinucleotide phosphate - reduced → L-Aspartate 4-semialdehyde + Nicotinamide adenine dinucleotide phosphate + Phosphate | cytosol | 1.2.1.11 | SEED_fig_6666666_289157_peg_1621 | -
ASNN: L-asparaginase | L-Asparagine + H2O → L-Aspartate + Ammonium | cytosol | 3.5.1.38 | SEED_fig_6666666_289157_peg_3538 | -
ASPO1: L-aspartate oxidase | L-Aspartate + H2O + O2 → Hydrogen peroxide + Ammonium + Oxaloacetate | cytosol | 1.4.3.2 | SEED_fig_6666666_289157_peg_731 | -
ASPT: L-aspartase | L-Aspartate → Fumarate + Ammonium | cytosol | 4.3.1.1 | SEED_fig_6666666_289157_peg_3027 | -
ASNNpp: L-asparaginase | L-Asparagine + H2O → L-Aspartate + Ammonium | periplasm | 3.5.1.38 | SEED_fig_6666666_289157_peg_3538 | -

Genes: SEED_fig_6666666_289157_peg_1182, SEED_fig_6666666_289157_peg_1004, SEED_fig_6666666_289157_peg_2965, SEED_fig_6666666_289157_peg_1621, SEED_fig_6666666_289157_peg_3538, SEED_fig_6666666_289157_peg_731, SEED_fig_6666666_289157_peg_3027, SEED_fig_6666666_289157_peg_2021, SEED_fig_6666666_289157_peg_2711, SEED_fig_6666666_289157_peg_688, SEED_fig_6666666_289157_peg_54, SEED_fig_6666666_289157_peg_685